One subsystem of BiGGr 562_30373, a genome-scale metabolic model of Escherichia coli (genome 562.30373): 268 reactions and 8 genes (part 1 of 2).
The model file names no subsystems; reactions are grouped by the subsystem or pathway that their identifiers have in BiGG, VMH, KEGG or MetaCyc, so a group may be only a fragment of its pathway.

reaction | equation | compartment | EC | gene rule | PMID
meso-2,6-Diaminoheptanedioate transport via diffusion (extracellular to periplasm) | meso-2,6-diaminopimelic acid dizwitterion [extracellular space] <-> meso-2,6-diaminopimelic acid dizwitterion [periplasm] | several | - | APNONMDG_03339 or APNONMDG_02639 or APNONMDG_02219 or APNONMDG_01430 | -
3-hydroxycinnamic acid transport via diffusion (extracellular to periplasm) | trans-3-coumarate [extracellular space] <-> trans-3-coumarate [periplasm] | several | - | APNONMDG_03339 or APNONMDG_02639 or APNONMDG_02219 or APNONMDG_01430 | -
3-(3-hydroxyphenyl)propionate transport via diffusion (extracellular to periplasm) | 3-(3-hydroxyphenyl)propanoate [extracellular space] <-> 3-(3-hydroxyphenyl)propanoate [periplasm] | several | - | APNONMDG_02639 or APNONMDG_02219 or APNONMDG_01430 or APNONMDG_03339 | -
Acetate transport via diffusion (extracellular to periplasm) | acetate [extracellular space] <-> acetate [periplasm] | several | - | APNONMDG_03339 or APNONMDG_02639 or APNONMDG_02219 or APNONMDG_01430 | -
acetaldehyde transport via diffusion (extracellular to periplasm) | acetaldehyde [extracellular space] <-> acetaldehyde [periplasm] | several | - | APNONMDG_03339 or APNONMDG_02639 or APNONMDG_02219 or APNONMDG_01430 | -
N-acetyl-D-mannosamine transport via diffusion (extracellular to periplasm) | N-acetyl-D-mannosamine [extracellular space] <-> N-acetyl-D-mannosamine [periplasm] | several | - | APNONMDG_01430 or APNONMDG_03339 or APNONMDG_02639 or APNONMDG_02219 | -
L-glutamate transport via diffusion (extracellular to periplasm) | L-glutamate(1-) [extracellular space] <-> L-glutamate(1-) [periplasm] | several | - | APNONMDG_03339 or APNONMDG_02639 or APNONMDG_02219 or APNONMDG_01430 | -
Glycine transport via diffusion (extracellular to periplasm) | glycine [extracellular space] <-> glycine [periplasm] | several | - | APNONMDG_03339 or APNONMDG_02639 or APNONMDG_02219 or APNONMDG_01430 | -
Glyceraldehyde transport via diffusion (extracellular to periplasm) | D-glyceraldehyde [extracellular space] <-> D-glyceraldehyde [periplasm] | several | - | APNONMDG_03339 or APNONMDG_02639 or APNONMDG_02219 or APNONMDG_01430 | -
Glycine betaine transport via diffusion (extracellular to periplasm) | glycine betaine [extracellular space] <-> glycine betaine [periplasm] | several | - | APNONMDG_03339 or APNONMDG_02639 or APNONMDG_02219 or APNONMDG_01430 | -
glycerol transport via diffusion (extracellular to periplasm) | glycerol [extracellular space] <-> glycerol [periplasm] | several | - | APNONMDG_03339 or APNONMDG_02639 or APNONMDG_02219 or APNONMDG_01430 | -
Glycerol-3-phosphate transport via diffusion (extracellular to periplasm) | sn-glycerol 3-phosphate(2-) [extracellular space] <-> sn-glycerol 3-phosphate(2-) [periplasm] | several | - | APNONMDG_03339 or APNONMDG_02639 or APNONMDG_02219 or APNONMDG_01430 | -
glycolate transport via diffusion (extracellular to periplasm) | glycolate [extracellular space] <-> glycolate [periplasm] | several | - | APNONMDG_03339 or APNONMDG_02639 or APNONMDG_02219 or APNONMDG_01430 | -
GTP transport via diffusion (extracellular to periplasm) | GTP(4-) [extracellular space] <-> GTP(4-) [periplasm] | several | - | APNONMDG_02219 or APNONMDG_01430 or APNONMDG_03339 or APNONMDG_02639 | -
proton transport via diffusion (extracellular to periplasm) | hydron [extracellular space] <-> hydron [periplasm] | several | - | APNONMDG_03339 or APNONMDG_02639 or APNONMDG_02219 or APNONMDG_01430 | -
hydrogen transport via diffusion (extracellular to periplasm) | dihydrogen [extracellular space] <-> dihydrogen [periplasm] | several | - | APNONMDG_03339 or APNONMDG_02639 or APNONMDG_02219 or APNONMDG_01430 | -
H2O transport via diffusion (extracellular to periplasm) | H2O [extracellular space] <-> H2O [periplasm] | several | - | APNONMDG_02279 or APNONMDG_02610 or APNONMDG_01430 or APNONMDG_03339 or APNONMDG_02219 or APNONMDG_02639 | -
1,5-Diaminopentane transport via diffusion (extracellular to periplasm) | cadaverine(2+) [extracellular space] <-> cadaverine(2+) [periplasm] | several | - | APNONMDG_03339 or APNONMDG_02639 or APNONMDG_02219 or APNONMDG_01430 | -
(S)-Propane-1,2-diol transport via diffusion (extracellular to periplasm) | (S)-propane-1,2-diol [extracellular space] <-> (S)-propane-1,2-diol [periplasm] | several | - | APNONMDG_03339 or APNONMDG_02639 or APNONMDG_02219 or APNONMDG_01430 | -
2-dehydro-3-deoxy-D-gluconate transport via diffusion (extracellular to periplasm) | 2-dehydro-3-deoxy-D-gluconate [extracellular space] <-> 2-dehydro-3-deoxy-D-gluconate [periplasm] | several | - | APNONMDG_03339 or APNONMDG_02639 or APNONMDG_02219 or APNONMDG_01430 | -
D-galacturonate transport via diffusion (extracellular to periplasm) | aldehydo-D-galacturonate [extracellular space] <-> aldehydo-D-galacturonate [periplasm] | several | - | APNONMDG_03339 or APNONMDG_02639 or APNONMDG_02219 or APNONMDG_01430 | -
D-galactose transport via diffusion (extracellular to periplasm) | alpha-D-galactose [extracellular space] <-> alpha-D-galactose [periplasm] | several | - | APNONMDG_03339 or APNONMDG_02639 or APNONMDG_02219 or APNONMDG_01430 | -
D-galactarte transport via diffusion (extracellular to periplasm) | galactarate(2-) [extracellular space] <-> galactarate(2-) [periplasm] | several | - | APNONMDG_03339 or APNONMDG_02639 or APNONMDG_02219 or APNONMDG_01430 | -
D-galactonate transport via diffusion (extracellular to periplasm) | D-galactonate [extracellular space] <-> D-galactonate [periplasm] | several | - | APNONMDG_03339 or APNONMDG_02639 or APNONMDG_02219 or APNONMDG_01430 | -
Galactitol transport via diffusion (extracellular to periplasm) | galactitol [extracellular space] <-> galactitol [periplasm] | several | - | APNONMDG_03339 or APNONMDG_02639 or APNONMDG_02219 or APNONMDG_01430 | -
D-glucosamine transport via diffusion (extracellular to periplasm) | 2-ammonio-2-deoxy-D-glucopyranose [extracellular space] <-> 2-ammonio-2-deoxy-D-glucopyranose [periplasm] | several | - | APNONMDG_03339 or APNONMDG_02639 or APNONMDG_02219 or APNONMDG_01430 | -
gamma-butyrobetaine transport via diffusion (extracellular to periplasm) | 4-(trimethylammonio)butanoate [extracellular space] <-> 4-(trimethylammonio)butanoate [periplasm] | several | - | APNONMDG_03339 or APNONMDG_02639 or APNONMDG_02219 or APNONMDG_01430 | -
Indole transport via diffusion (extracellular to periplasm) | 3H-indole [extracellular space] <-> 3H-indole [periplasm] | several | - | APNONMDG_03339 or APNONMDG_02639 or APNONMDG_02219 or APNONMDG_01430 | -
L-lactate transport via diffusion (extracellular to periplasm) | (S)-lactate [extracellular space] <-> (S)-lactate [periplasm] | several | - | APNONMDG_02639 or APNONMDG_02219 or APNONMDG_01430 or APNONMDG_03339 | -
L-histidine transport via diffusion (extracellular to periplasm) | L-histidine zwitterion [extracellular space] <-> L-histidine zwitterion [periplasm] | several | - | APNONMDG_03339 or APNONMDG_02639 or APNONMDG_02219 or APNONMDG_01430 | -
Hexanoate transport via diffusion (extracellular to periplasm) | hexanoate [extracellular space] <-> hexanoate [periplasm] | several | - | APNONMDG_03339 or APNONMDG_02639 or APNONMDG_02219 or APNONMDG_01430 | -
Hypoxanthine transport via diffusion (extracellular to periplasm) | hypoxanthine [extracellular space] <-> hypoxanthine [periplasm] | several | - | APNONMDG_01430 or APNONMDG_03339 or APNONMDG_02639 or APNONMDG_02219 | -
L-idonate transport via diffusion (extracellular to periplasm) | L-idonate [extracellular space] <-> L-idonate [periplasm] | several | - | APNONMDG_03339 or APNONMDG_02639 or APNONMDG_02219 or APNONMDG_01430 | -
L-isoleucine transport via diffusion (extracellular to periplasm) | L-isoleucine zwitterion [extracellular space] <-> L-isoleucine zwitterion [periplasm] | several | - | APNONMDG_03339 or APNONMDG_02639 or APNONMDG_02219 or APNONMDG_01430 | -
inositol transport via diffusion (extracellular to periplasm) | myo-inositol [extracellular space] <-> myo-inositol [periplasm] | several | - | APNONMDG_03339 or APNONMDG_02639 or APNONMDG_02219 or APNONMDG_01430 | -
potassium transport via diffusion (extracellular to periplasm) | potassium(1+) [extracellular space] <-> potassium(1+) [periplasm] | several | - | APNONMDG_03339 or APNONMDG_02639 or APNONMDG_02219 or APNONMDG_01430 | -
D-glucarate transport via diffusion (extracellular to periplasm) | D-glucarate(2-) [extracellular space] <-> D-glucarate(2-) [periplasm] | several | - | APNONMDG_03339 or APNONMDG_02639 or APNONMDG_02219 or APNONMDG_01430 | -
D-gluconate transport via diffusion (extracellular to periplasm) | D-gluconate [extracellular space] <-> D-gluconate [periplasm] | several | - | APNONMDG_03339 or APNONMDG_02639 or APNONMDG_02219 or APNONMDG_01430 | -
D-glucuronat transport via diffusion (extracellular to periplasm) | D-glucopyranuronate [extracellular space] <-> D-glucopyranuronate [periplasm] | several | - | APNONMDG_03339 or APNONMDG_02639 or APNONMDG_02219 or APNONMDG_01430 | -
L-glutamine transport via diffusion (extracellular to periplasm) | L-glutamine [extracellular space] <-> L-glutamine [periplasm] | several | - | APNONMDG_02639 or APNONMDG_02219 or APNONMDG_01430 or APNONMDG_03339 | -
oxygen transport via diffusion (extracellular to periplasm) | dioxygen [extracellular space] <-> dioxygen [periplasm] | several | - | APNONMDG_03339 or APNONMDG_02639 or APNONMDG_02219 or APNONMDG_01430 | -
Octanoate transport via diffusion (extracellular to periplasm) | octanoate [extracellular space] <-> octanoate [periplasm] | several | - | APNONMDG_03339 or APNONMDG_02639 or APNONMDG_02219 or APNONMDG_01430 | -
D-lactate transport via diffusion (extracellular to periplasm) | (R)-lactate [extracellular space] <-> (R)-lactate [periplasm] | several | - | APNONMDG_03339 or APNONMDG_02639 or APNONMDG_02219 or APNONMDG_01430 | -
ornithine transport via diffusion (extracellular to periplasm) | L-ornithinium(1+) [extracellular space] <-> L-ornithinium(1+) [periplasm] | several | - | APNONMDG_03339 or APNONMDG_02639 or APNONMDG_02219 or APNONMDG_01430 | -
fructoselysine transporter via diffusion (extracellular) | fructosyllysine(1+) [extracellular space] <-> fructosyllysine(1+) [periplasm] | several | - | APNONMDG_03339 or APNONMDG_02639 or APNONMDG_02219 or APNONMDG_01430 | -
glucose transport via diffusion (extracellular to periplasm) | D-glucopyranose [extracellular space] -> D-glucopyranose [periplasm] | several | - | APNONMDG_03905 | -
L-aspartate transport via diffusion (extracellular to periplasm) | L-aspartate(1-) [extracellular space] <-> L-aspartate(1-) [periplasm] | several | - | APNONMDG_03339 or APNONMDG_02639 or APNONMDG_02219 or APNONMDG_01430 | -
L-phenylalanine transport via diffusion (extracellular to periplasm) | L-phenylalanine zwitterion [extracellular space] <-> L-phenylalanine zwitterion [periplasm] | several | - | APNONMDG_03339 or APNONMDG_02639 or APNONMDG_02219 or APNONMDG_01430 | -
phosphate transport via diffusion (extracellular to periplasm) | phosphate [extracellular space] <-> phosphate [periplasm] | several | - | APNONMDG_03339 or APNONMDG_02639 or APNONMDG_02219 or APNONMDG_01430 | -
L-rhamnose transport via diffusion (extracellular to periplasm) | L-rhamnopyranose [extracellular space] <-> L-rhamnopyranose [periplasm] | several | - | APNONMDG_03339 or APNONMDG_01430 or APNONMDG_02639 or APNONMDG_02219 | -
Lactose transport via diffusion (extracellular to periplasm) | lactose [extracellular space] <-> lactose [periplasm] | several | - | APNONMDG_03339 or APNONMDG_02639 or APNONMDG_02219 or APNONMDG_01430 | -
L-leucine transport via diffusion (extracellular to periplasm) | L-leucine zwitterion [extracellular space] <-> L-leucine zwitterion [periplasm] | several | - | APNONMDG_03339 or APNONMDG_02639 or APNONMDG_02219 or APNONMDG_01430 | -
L-lysine transport via diffusion (extracellular to periplasm) | L-lysinium(1+) [extracellular space] <-> L-lysinium(1+) [periplasm] | several | - | APNONMDG_03339 or APNONMDG_02639 or APNONMDG_02219 or APNONMDG_01430 | -
L-Lyxose transport via diffusion (extracellular to periplasm) | L-lyxopyranose [extracellular space] <-> L-lyxopyranose [periplasm] | several | - | APNONMDG_03339 or APNONMDG_02639 or APNONMDG_02219 or APNONMDG_01430 | -
D-mannose transport via diffusion (extracellular to periplasm) | D-mannopyranose [extracellular space] <-> D-mannopyranose [periplasm] | several | - | APNONMDG_03339 or APNONMDG_02639 or APNONMDG_02219 or APNONMDG_01430 | -
Mannose 6-phosphate transport via diffusion (extracellular to periplasm) | alpha-D-mannose 6-phosphate(2-) [extracellular space] <-> alpha-D-mannose 6-phosphate(2-) [periplasm] | several | - | APNONMDG_01430 or APNONMDG_03339 or APNONMDG_02639 or APNONMDG_02219 | -
melibiose transport via diffusion (extracellular to periplasm) | melibiose [extracellular space] <-> melibiose [periplasm] | several | - | APNONMDG_03339 or APNONMDG_02639 or APNONMDG_02219 or APNONMDG_01430 | -
Dimethyl sulfoxide transport via diffusion (extracellular to periplasm) | dimethyl sulfoxide [extracellular space] <-> dimethyl sulfoxide [periplasm] | several | - | APNONMDG_03339 or APNONMDG_02639 or APNONMDG_02219 or APNONMDG_01430 | -
D-fructose transport via diffusion (extracellular to periplasm) | beta-D-fructofuranose [extracellular space] <-> beta-D-fructofuranose [periplasm] | several | - | APNONMDG_03339 or APNONMDG_02639 or APNONMDG_02219 or APNONMDG_01430 | -
L-fucose transport via diffusion (extracellular to periplasm) | alpha-L-fucose [extracellular space] <-> alpha-L-fucose [periplasm] | several | - | APNONMDG_03339 or APNONMDG_02639 or APNONMDG_02219 or APNONMDG_01430 | -
Fumarate transport via diffusion (extracellular to periplasm) | fumarate(2-) [extracellular space] <-> fumarate(2-) [periplasm] | several | - | APNONMDG_03339 or APNONMDG_02639 or APNONMDG_02219 or APNONMDG_01430 | -
iron (II) transport via diffusion (extracellular to periplasm) | iron(2+) [extracellular space] <-> iron(2+) [periplasm] | several | - | APNONMDG_02219 or APNONMDG_01430 or APNONMDG_03339 or APNONMDG_02639 | -
NMN transport via diffusion (extracellular to periplasm) | NMN(-) [extracellular space] <-> NMN(-) [periplasm] | several | - | APNONMDG_03339 or APNONMDG_02639 or APNONMDG_02219 or APNONMDG_01430 | -
nitrite transport via diffusion (extracellular to periplasm) | nitrite [extracellular space] <-> nitrite [periplasm] | several | - | APNONMDG_03339 or APNONMDG_02639 or APNONMDG_02219 or APNONMDG_01430 | -
23cAMP transport via diffusion (extracellular to periplasm) | 2',3'-cyclic AMP(1-) [extracellular space] <-> 2',3'-cyclic AMP(1-) [periplasm] | several | - | APNONMDG_03339 or APNONMDG_02639 or APNONMDG_02219 or APNONMDG_01430 | -
23cCMP transport via diffusion (extracellular to periplasm) | 2',3'-cyclic CMP(1-) [extracellular space] <-> 2',3'-cyclic CMP(1-) [periplasm] | several | - | APNONMDG_03339 or APNONMDG_02639 or APNONMDG_02219 or APNONMDG_01430 | -
23cUMP transport via diffusion (extracellular to periplasm) | 2',3'-cyclic UMP(1-) [extracellular space] <-> 2',3'-cyclic UMP(1-) [periplasm] | several | - | APNONMDG_03339 or APNONMDG_02639 or APNONMDG_02219 or APNONMDG_01430 | -
23cGMP transport via diffusion (extracellular to periplasm) | 2',3'-cyclic GMP(1-) [extracellular space] <-> 2',3'-cyclic GMP(1-) [periplasm] | several | - | APNONMDG_03339 or APNONMDG_02639 or APNONMDG_02219 or APNONMDG_01430 | -
3AMP transport via diffusion (extracellular to periplasm) | 3'-AMP(2-) [extracellular space] <-> 3'-AMP(2-) [periplasm] | several | - | APNONMDG_03339 or APNONMDG_02639 or APNONMDG_02219 or APNONMDG_01430 | -
3CMP transport via diffusion (extracellular to periplasm) | 3'-CMP(2-) [extracellular space] <-> 3'-CMP(2-) [periplasm] | several | - | APNONMDG_03339 or APNONMDG_02639 or APNONMDG_02219 or APNONMDG_01430 | -
GDP transport via diffusion (extracellular to periplasm) | GDP(3-) [extracellular space] <-> GDP(3-) [periplasm] | several | - | APNONMDG_02639 or APNONMDG_02219 or APNONMDG_01430 or APNONMDG_03339 | -
Trimethylamine transport via diffusion (extracellular to periplasm) | trimethylammonium [extracellular space] <-> trimethylammonium [periplasm] | several | - | APNONMDG_03339 or APNONMDG_02639 or APNONMDG_02219 or APNONMDG_01430 | -
Trimethylamine N-oxide transport via diffusion (extracellular to periplasm) | trimethylamine N-oxide [extracellular space] <-> trimethylamine N-oxide [periplasm] | several | - | APNONMDG_03339 or APNONMDG_02639 or APNONMDG_02219 or APNONMDG_01430 | -
trehalose transport via diffusion (extracellular to periplasm) | alpha,alpha-trehalose [extracellular space] <-> alpha,alpha-trehalose [periplasm] | several | - | APNONMDG_03339 or APNONMDG_02639 or APNONMDG_02219 or APNONMDG_01430 | -
L-tryptophan transport via diffusion (extracellular to periplasm) | L-tryptophan zwitterion [extracellular space] <-> L-tryptophan zwitterion [periplasm] | several | - | APNONMDG_03339 or APNONMDG_02639 or APNONMDG_02219 or APNONMDG_01430 | -
Pantothenate transport via diffusion (extracellular to periplasm) | (R)-pantothenate [extracellular space] <-> (R)-pantothenate [periplasm] | several | - | APNONMDG_03339 or APNONMDG_02639 or APNONMDG_02219 or APNONMDG_01430 | -
L-tyrosine transport via diffusion (extracellular to periplasm) | L-tyrosine [extracellular space] <-> L-tyrosine [periplasm] | several | - | APNONMDG_03339 or APNONMDG_02639 or APNONMDG_02219 or APNONMDG_01430 | -
uracil transport via diffusion (extracellular to periplasm) | uracil [extracellular space] <-> uracil [periplasm] | several | - | APNONMDG_03339 or APNONMDG_02639 or APNONMDG_02219 or APNONMDG_01430 | -
Urea transport via diffusion (extracellular to periplasm) | carbamimidic acid [extracellular space] <-> carbamimidic acid [periplasm] | several | - | APNONMDG_03339 or APNONMDG_02639 or APNONMDG_02219 or APNONMDG_01430 | -
ethanesulfonate transport via diffusion (extracellular to periplasm) | ethanesulfonate [extracellular space] <-> ethanesulfonate [periplasm] | several | - | APNONMDG_03339 or APNONMDG_02639 or APNONMDG_02219 or APNONMDG_01430 | -
butanesulfonate transport via diffusion (extracellular to periplasm) | butane-1-sulfonate [extracellular space] <-> butane-1-sulfonate [periplasm] | several | - | APNONMDG_03339 or APNONMDG_02639 or APNONMDG_02219 or APNONMDG_01430 | -
lipoate transport via diffusion (extracellular to periplasm) | (R)-lipoic acid [extracellular space] <-> (R)-lipoic acid [periplasm] | several | - | APNONMDG_02219 or APNONMDG_01430 or APNONMDG_02639 or APNONMDG_03339 | -
L-valine transport via diffusion (extracellular to periplasm) | L-valine zwitterion [extracellular space] <-> L-valine zwitterion [periplasm] | several | - | APNONMDG_03339 or APNONMDG_02639 or APNONMDG_02219 or APNONMDG_01430 | -
xanthine transport via diffusion (extracellular to periplasm) | 7H-xanthine [extracellular space] <-> 7H-xanthine [periplasm] | several | - | APNONMDG_03339 or APNONMDG_02639 or APNONMDG_02219 or APNONMDG_01430 | -
D-xylose transport via diffusion (extracellular to periplasm) | D-xylopyranose [extracellular space] <-> D-xylopyranose [periplasm] | several | - | APNONMDG_03339 or APNONMDG_02639 or APNONMDG_02219 or APNONMDG_01430 | -
3-phenylpropionate transport via diffusion (extracellular to periplasm) | 3-phenylpropionate [extracellular space] <-> 3-phenylpropionate [periplasm] | several | - | APNONMDG_03339 or APNONMDG_02639 or APNONMDG_02219 or APNONMDG_01430 | -
4-aminobutyrate transport via diffusion (extracellular to periplasm) | gamma-aminobutyric acid [extracellular space] <-> gamma-aminobutyric acid [periplasm] | several | - | APNONMDG_03339 or APNONMDG_02639 or APNONMDG_02219 or APNONMDG_01430 | -
Phosphonate transport via diffusion (extracellular to periplasm) | hydrogenphosphite [extracellular space] <-> hydrogenphosphite [periplasm] | several | - | APNONMDG_03339 or APNONMDG_02639 or APNONMDG_02219 or APNONMDG_01430 | -
beta D-galactose transport via diffusion (extracellular to periplasm) | beta-D-galactose [extracellular space] <-> beta-D-galactose [periplasm] | several | - | APNONMDG_01430 or APNONMDG_03339 or APNONMDG_02639 or APNONMDG_02219 | -
putrescine transport via diffusion (extracellular to periplasm) | 1,4-butanediammonium [extracellular space] <-> 1,4-butanediammonium [periplasm] | several | - | APNONMDG_03339 or APNONMDG_02639 or APNONMDG_02219 or APNONMDG_01430 | -
pyruvate transport via diffusion (extracellular to periplasm) | pyruvate [extracellular space] <-> pyruvate [periplasm] | several | - | APNONMDG_03339 or APNONMDG_02639 or APNONMDG_02219 or APNONMDG_01430 | -
sulfoaceate transport via diffusion (extracellular to periplasm) | sulfonatoacetate [extracellular space] <-> sulfonatoacetate [periplasm] | several | - | APNONMDG_02219 or APNONMDG_01430 or APNONMDG_03339 or APNONMDG_02639 | -
D-serine transport via diffusion (extracellular to periplasm) | D-serine [extracellular space] <-> D-serine [periplasm] | several | - | APNONMDG_03339 or APNONMDG_02639 or APNONMDG_02219 or APNONMDG_01430 | -
L-serine transport via diffusion (extracellular to periplasm) | L-serine [extracellular space] <-> L-serine [periplasm] | several | - | APNONMDG_03339 or APNONMDG_02639 or APNONMDG_02219 or APNONMDG_01430 | -
nitric oxide transport via diffusion (extracellular to periplasm) | nitric oxide [extracellular space] <-> nitric oxide [periplasm] | several | - | APNONMDG_03339 or APNONMDG_02639 or APNONMDG_02219 or APNONMDG_01430 | -
nitrious oxide transport via diffusion (extracellular to periplasm) | dinitrogen oxide [extracellular space] <-> dinitrogen oxide [periplasm] | several | - | APNONMDG_03339 or APNONMDG_02639 or APNONMDG_02219 or APNONMDG_01430 | -
phenethylamine transport via diffusion (extracellular to periplasm) | 2-phenylethanaminium [extracellular space] <-> 2-phenylethanaminium [periplasm] | several | - | APNONMDG_03339 or APNONMDG_02639 or APNONMDG_02219 or APNONMDG_01430 | -
phenethylacetaldehyde transport via diffusion (extracellular to periplasm) | phenylacetaldehyde [extracellular space] <-> phenylacetaldehyde [periplasm] | several | - | APNONMDG_03339 or APNONMDG_02639 or APNONMDG_02219 or APNONMDG_01430 | -
N-acetyl-D-galactosamine 1-phosphate transport via diffusion (extracellular to periplasm) | N-acetyl-alpha-D-galactosamine 1-phosphate(2-) [extracellular space] <-> N-acetyl-alpha-D-galactosamine 1-phosphate(2-) [periplasm] | several | - | APNONMDG_03339 or APNONMDG_02639 or APNONMDG_02219 or APNONMDG_01430 | -
N-acetyl-D-galactosamine transport via diffusion (extracellular to periplasm) | N-acetyl-alpha-D-galactosamine [extracellular space] <-> N-acetyl-alpha-D-galactosamine [periplasm] | several | - | APNONMDG_03339 or APNONMDG_02639 or APNONMDG_02219 or APNONMDG_01430 | -
D-glucuronate 1-phosphate transport via diffusion (extracellular to periplasm) | 1-phosphonato-alpha-D-glucuronate(3-) [extracellular space] <-> 1-phosphonato-alpha-D-glucuronate(3-) [periplasm] | several | - | APNONMDG_03339 or APNONMDG_02639 or APNONMDG_02219 or APNONMDG_01430 | -
UDP-D-glucuronate transport via diffusion (extracellular to periplasm) | UDP-alpha-D-glucuronate(3-) [extracellular space] <-> UDP-alpha-D-glucuronate(3-) [periplasm] | several | - | APNONMDG_03339 or APNONMDG_02639 or APNONMDG_02219 or APNONMDG_01430 | -
isethionate transport via diffusion (extracellular to periplasm) | isethionate [extracellular space] <-> isethionate [periplasm] | several | - | APNONMDG_03339 or APNONMDG_02639 or APNONMDG_02219 or APNONMDG_01430 | -
UDPglucose transport via diffusion (extracellular to periplasm) | UDP-alpha-D-glucose(2-) [extracellular space] <-> UDP-alpha-D-glucose(2-) [periplasm] | several | - | APNONMDG_03339 or APNONMDG_02639 or APNONMDG_02219 or APNONMDG_01430 | -
UDPgalactose transport via diffusion (extracellular to periplasm) | UDP-alpha-D-galactose(2-) [extracellular space] <-> UDP-alpha-D-galactose(2-) [periplasm] | several | - | APNONMDG_02639 or APNONMDG_02219 or APNONMDG_01430 or APNONMDG_03339 | -
N-acetyl-D-glucosamine 1-phosphate transport via diffusion (extracellular to periplasm) | N-acetyl-alpha-D-glucosamine 1-phosphate(2-) [extracellular space] <-> N-acetyl-alpha-D-glucosamine 1-phosphate(2-) [periplasm] | several | - | APNONMDG_03339 or APNONMDG_02639 or APNONMDG_02219 or APNONMDG_01430 | -
UDP-N-acetyl-D-glucosamine transport via diffusion (extracellular to periplasm) | UDP-N-acetyl-alpha-D-glucosamine(2-) [extracellular space] <-> UDP-N-acetyl-alpha-D-glucosamine(2-) [periplasm] | several | - | APNONMDG_03339 or APNONMDG_02639 or APNONMDG_02219 or APNONMDG_01430 | -
UDP-N-acetyl-D-galactosamine transport via diffusion (extracellular to periplasm) | UDP-N-acetyl-alpha-D-galactosamine(2-) [extracellular space] <-> UDP-N-acetyl-alpha-D-galactosamine(2-) [periplasm] | several | - | APNONMDG_03339 or APNONMDG_02639 or APNONMDG_02219 or APNONMDG_01430 | -
Cyanide transport via diffusion (extracellular to periplasm) | hydrogen cyanide [extracellular space] <-> hydrogen cyanide [periplasm] | several | - | APNONMDG_03339 or APNONMDG_02639 or APNONMDG_02219 or APNONMDG_01430 | -
sulfite transport via diffusion (extracellular to periplasm) | sulfite [extracellular space] <-> sulfite [periplasm] | several | - | APNONMDG_03339 or APNONMDG_02639 or APNONMDG_02219 or APNONMDG_01430 | -
Thiocyanate transport via diffusion (extracellular to periplasm) | thiocyanate [extracellular space] <-> thiocyanate [periplasm] | several | - | APNONMDG_03339 or APNONMDG_02639 or APNONMDG_02219 or APNONMDG_01430 | -
L-methionine S-oxide diffusion (extracellular) | L-methionine (S)-S-oxide [extracellular space] <-> L-methionine (S)-S-oxide [periplasm] | several | - | APNONMDG_03339 or APNONMDG_02639 or APNONMDG_02219 or APNONMDG_01430 | -
L-methionine R-oxide diffusion (extracellular) | L-methionine (R)-S-oxide [extracellular space] <-> L-methionine (R)-S-oxide [periplasm] | several | - | APNONMDG_03339 or APNONMDG_02639 or APNONMDG_02219 or APNONMDG_01430 | -
3UMP transport via diffusion (extracellular to periplasm) | 3'-UMP(2-) [extracellular space] <-> 3'-UMP(2-) [periplasm] | several | - | APNONMDG_03339 or APNONMDG_02639 or APNONMDG_02219 or APNONMDG_01430 | -
methanesulfonate transport via diffusion (extracellular to periplasm) | methanesulfonate [extracellular space] <-> methanesulfonate [periplasm] | several | - | APNONMDG_03339 or APNONMDG_02639 or APNONMDG_02219 or APNONMDG_01430 | -
3GMP transport via diffusion (extracellular to periplasm) | guanosine 3'-monophosphate(2-) [extracellular space] <-> guanosine 3'-monophosphate(2-) [periplasm] | several | - | APNONMDG_03339 or APNONMDG_02639 or APNONMDG_02219 or APNONMDG_01430 | -
sulfate transport via diffusion (extracellular to periplasm) | sulfate [extracellular space] <-> sulfate [periplasm] | several | - | APNONMDG_03339 or APNONMDG_02639 or APNONMDG_02219 or APNONMDG_01430 | -
dopamine transport via diffusion (extracellular to periplasm) | dopaminium(1+) [extracellular space] <-> dopaminium(1+) [periplasm] | several | - | APNONMDG_03339 or APNONMDG_02639 or APNONMDG_02219 or APNONMDG_01430 | -
4-hydroxyphenylacetaldehyde transport via diffusion (extracellular to periplasm) | (4-hydroxyphenyl)acetaldehyde [extracellular space] <-> (4-hydroxyphenyl)acetaldehyde [periplasm] | several | - | APNONMDG_03339 or APNONMDG_02639 or APNONMDG_02219 or APNONMDG_01430 | -
spermidine transport via diffusion (extracellular to periplasm) | spermidine(3+) [extracellular space] <-> spermidine(3+) [periplasm] | several | - | APNONMDG_01430 or APNONMDG_03339 or APNONMDG_02639 or APNONMDG_02219 | -
ethanolamine transport via diffusion (extracellular) | ethanolaminium(1+) [extracellular space] <-> ethanolaminium(1+) [periplasm] | several | - | APNONMDG_03339 or APNONMDG_02639 or APNONMDG_02219 or APNONMDG_01430 | -
glycerophosphserine transport via diffusion (extracellular to periplasm) | sn-glycero-3-phosphoserine(1-) [extracellular space] <-> sn-glycero-3-phosphoserine(1-) [periplasm] | several | - | APNONMDG_03339 or APNONMDG_02639 or APNONMDG_02219 or APNONMDG_01430 | -
succinate transport via diffusion (extracellular to periplasm) | succinate(2-) [extracellular space] <-> succinate(2-) [periplasm] | several | - | APNONMDG_03339 or APNONMDG_02639 or APNONMDG_02219 or APNONMDG_01430 | -
sucrose transport transport via diffusion (extracellular to periplasm) | sucrose [extracellular space] <-> sucrose [periplasm] | several | - | APNONMDG_03339 or APNONMDG_02639 or APNONMDG_02219 or APNONMDG_01430 | -
Glycerol-2-phosphate transport via diffusion (extracellular to periplasm) | glycerol 2-phosphate(2-) [extracellular space] <-> glycerol 2-phosphate(2-) [periplasm] | several | - | APNONMDG_03339 or APNONMDG_02639 or APNONMDG_02219 or APNONMDG_01430 | -
phospho-L-serine transport via diffusion (extracellular to periplasm) | O-phosphonato-L-serine(2-) [extracellular space] <-> O-phosphonato-L-serine(2-) [periplasm] | several | - | APNONMDG_03339 or APNONMDG_02639 or APNONMDG_02219 or APNONMDG_01430 | -
Tartrate transport via diffusion (extracellular to periplasm) | L-tartrate(2-) [extracellular space] <-> L-tartrate(2-) [periplasm] | several | - | APNONMDG_03339 or APNONMDG_02639 or APNONMDG_02219 or APNONMDG_01430 | -
Ribose 5-phosphate transport via diffusion (extracellular to periplasm) | D-ribofuranose 5-phosphate(2-) [extracellular space] <-> D-ribofuranose 5-phosphate(2-) [periplasm] | several | - | APNONMDG_03339 or APNONMDG_02639 or APNONMDG_02219 or APNONMDG_01430 | -
phospho-L-threonine transport via diffusion (extracellular to periplasm) | O-phosphonato-L-threonine(2-) [extracellular space] <-> O-phosphonato-L-threonine(2-) [periplasm] | several | - | APNONMDG_03339 or APNONMDG_02639 or APNONMDG_02219 or APNONMDG_01430 | -
phopho-L-tyrosine transport via diffusion (extracellular to periplasm) | O(4)-phosphonatotyrosine(2-) [extracellular space] <-> O(4)-phosphonatotyrosine(2-) [periplasm] | several | - | APNONMDG_03339 or APNONMDG_02639 or APNONMDG_02219 or APNONMDG_01430 | -
taurine transport via diffusion (extracellular to periplasm) | taurine [extracellular space] <-> taurine [periplasm] | several | - | APNONMDG_03339 or APNONMDG_02639 or APNONMDG_02219 or APNONMDG_01430 | -
L-threonine transport via diffusion (extracellular to periplasm) | L-threonine zwitterion [extracellular space] <-> L-threonine zwitterion [periplasm] | several | - | APNONMDG_03339 or APNONMDG_02639 or APNONMDG_02219 or APNONMDG_01430 | -
thymidine transport via diffusion (extracellular to periplasm) | thymidine [extracellular space] <-> thymidine [periplasm] | several | - | APNONMDG_03339 or APNONMDG_02639 or APNONMDG_02219 or APNONMDG_01430 | -
citrate transport via diffusion (extracellular to periplasm) | citrate(3-) [extracellular space] <-> citrate(3-) [periplasm] | several | - | APNONMDG_03339 or APNONMDG_02639 or APNONMDG_02219 or APNONMDG_01430 | -

Subsystem: Transport, Outer Membrane Porin